AGORA2 Escherichia coli DEC5A: Lysine metabolism
Organism: Escherichia coli DEC5A
21 reactions and 23 genes.

1. Lysine biosynthesis AAA pathway 2/AcetylCoA to Lysine
   N2-Acetyl-L-aminoadipyl-delta-phosphate + NADPH -> N2-Acetyl-L-aminoadipate semialdehyde + NADP+ + phosphate  (cytosol)
   Genes: ECDEC5A_RS05630 or WP_000799956.1
   MetaNetX MNXR22677

2. N2-(D-1-carboxylethyl)-L-lysine:NADP+ oxidoreductase (L-lysine-forming)
   H2O + Lysopine + NADP+ <-> H+ + L-lysine + NADPH + Pyruvate  (cytosol)
   Genes: WP_001301911.1 or ECDEC5A_RS22030

3. Lysine 2,3-aminomutase (EC 5.4.3.2)
   L-lysine <-> (3S)-3,6-Diaminohexanoate  (cytosol)
   Genes: ECDEC5A_RS02025
   MetaNetX MNXR3345

4. lysine decarboxylase, EC 4.1.1.18
   H+ + L-lysine -> 1,5-Diaminopentane + CO2  (cytosol)
   Genes: (WP_000978640.1 or WP_001295380.1) or ECDEC5A_RS02095 or ECDEC5A_RS23020
   MetaNetX MNXR3346

5. Cadaverine aminotranferase
   1,5-Diaminopentane + 2-Oxoglutarate -> L-glutamate + H2O + H+ + Piperideine  (cytosol)

6. 5-aminopentanoate:2-oxoglutarate aminotransferase, EC 2.6.1.48
   5-Aminopentanoate + 2-Oxoglutarate <-> L-glutamate + 5-Oxopentanoate  (cytosol)
   MetaNetX MNXR30727

7. succinyldiaminopimelate transaminase, EC 2.6.1.17
   2-Oxoglutarate + N-Succinyl-LL-2,6-diaminoheptanedioate <-> L-glutamate + N-Succinyl-2-L-amino-6-oxoheptanedioate  (cytosol)
   Genes: 868155.3.4010_8.peg
   MetaNetX MNXR32377

8. glutarate-semialdehyde:NAD+ oxidoreductase, EC 1.2.1.20
   H2O + NAD+ + 5-Oxopentanoate <-> Glutarate + 2 H+ + NADH  (cytosol)
   MetaNetX MNXR4009

9. glutaryl-CoA synthetase, EC 6.2.1.6
   ATP + CoA + Glutarate -> ADP + glutaryl-CoA(5-) + phosphate  (cytosol)

10. Piperideine dehydrogenase, EC 1.5.1
   2 H2O + NAD+ + Piperideine -> 5-Aminopentanoate + H+ + NADH  (cytosol)

11. Lysine racemase
   L-lysine <-> D-lysine  (cytosol)
   Genes: ECDEC5A_RS03575 or ECDEC5A_RS11090

12. D-2,6-Diaminohexanoic acid 5,6-aminomutase
   D-lysine <-> 2,5-Diaminohexanoate  (cytosol)
   Genes: WP_000045277.1

13. 4-hydroxy-tetrahydrodipicolinate synthase
   L-Aspartate 4-semialdehyde + Pyruvate <-> 4-hydroxy-tetrahydrodipicolinate + H2O + H+  (cytosol)
   Genes: 868155.3.2990.peg

14. 4-hydroxy-tetrahydrodipicolinate reductase
   4-hydroxy-tetrahydrodipicolinate + H+ + NADH <-> H2O + NAD+ + 2,3,4,5-Tetrahydrodipicolinate  (cytosol)
   Genes: 868155.3.5168.peg

15. tetrahydrodipicolinate succinylase, EC 2.3.1.117
   H2O + Succinyl-CoA + 2,3,4,5-Tetrahydrodipicolinate -> CoA + N-Succinyl-2-L-amino-6-oxoheptanedioate  (cytosol)
   Genes: 868155.3.135.peg
   MetaNetX MNXR5036

16. N-acetyl-L,L-diaminopimelate deacetylase, EC 3.5.1.47
   H2O + N6-Acetyl-LL-2,6-diaminoheptanedioate <-> LL-2,6-Diaminoheptanedioate + Acetate  (cytosol)
   Genes: 868155.3.4491_17.peg
   MetaNetX MNXR6536

17. diaminopimelate epimerase, EC 5.1.1.7
   LL-2,6-Diaminoheptanedioate <-> meso-2,6-Diaminoheptanedioate  (cytosol)
   Genes: WP_001160654.1 or ECDEC5A_RS03755
   MetaNetX MNXR1432

18. diaminopimelate decarboxylase, EC 4.1.1.20
   meso-2,6-Diaminoheptanedioate + H+ -> CO2 + L-lysine  (cytosol)
   Genes: 868155.3.2611_21.peg or 868155.3.4507_22.peg
   MetaNetX MNXR1430

19. HMR 6975, EC 2.1.1.43
   S-Adenosyl-L-methionine + Peptidyl-L-lysine -> Protein N6-Methyl-L-Lysine + S-Adenosyl-L-homocysteine  (cytosol)
   Genes: ECDEC5A_RS11820
   Rhea 51739; KEGG R03875

20. S-Adenosyl-L-Methionine:Cytochrome-C-L-Lysine N6-Methyltransferase, EC 2.1.1.43
   Protein N6-Methyl-L-Lysine + S-Adenosyl-L-methionine -> Protein N6,N6-dimethyl-L-lysine + S-Adenosyl-L-homocysteine  (cytosol)
   Genes: ECDEC5A_RS11820
   Rhea 54199; KEGG R04866

21. succinyl-diaminopimelate desuccinylase, EC 3.5.1.18
   H2O + N-Succinyl-LL-2,6-diaminoheptanedioate -> LL-2,6-Diaminoheptanedioate + Succinate  (cytosol)
   Genes: 868155.3.2983.peg
   MetaNetX MNXR4792